Alanine and aspartate metabolism in Streptococcus mutans AC4446
Subsystem of AGORA2 Streptococcus mutans AC4446, a genome-scale metabolic model of Streptococcus mutans AC4446, version 2.01. It holds 8 reactions and 13 genes.

- L-alanine <-> D-alanine in the cytosol. Alanine Racemase (EC 5.1.1.1), encoded by WP_002270249.1 or D819_RS02305.
- 2 D-alanine + ATP -> ADP + D-Alanyl-D-alanine + H+ + phosphate in the cytosol. D-alanine--D-alanine ligase (EC 6.3.2.4), no gene assigned.
- N-acetyl-L-aspartate(2-) + H2O -> Acetate + L-aspartate in the cytosol. N-Acetyl-L-Aspartate Amidohydrolase (EC 3.5.1.15), encoded by D819_RS02350.
- L-aspartate + ATP + L-citrulline -> AMP + N(omega)-(L-Arginino)succinate + H+ + Diphosphate in the cytosol. Argininosuccinate Synthase (EC 6.3.4.5), encoded by D819_RS08280 or WP_002264885.1.
- N(omega)-(L-Arginino)succinate <-> L-arginine + Fumarate in the cytosol. Argininosuccinate Lyase (EC 4.3.2.1), encoded by WP_002262512.1 or D819_RS08275.
- L-aspartate + ATP + L-glutamine + H2O -> AMP + L-asparagine + L-glutamate + H+ + Diphosphate in the cytosol. Asparagine Synthase (Glutamine-Hydrolysing) (EC 6.3.5.4), no gene assigned.
- L-asparagine + H2O -> L-aspartate + Ammonium in the cytosol. L-Asparagine Amidohydrolase / Cyanoamino Acid Metabolism / Nitrogen Metabolism Ec:3.5.1.1 Ec:3.5.1.38, encoded by WP_002263467.1 or D819_RS02320.
- 2-Oxoglutarate + L-aspartate <-> L-glutamate + Oxaloacetate in the cytosol. Aspartate Transaminase (EC 2.6.1.1), encoded by WP_002292492.1 or D819_RS06950 or D819_RS06205 or D819_RS03900.